One subsystem of iGC535_HCO3High (cristalzucsd/Nitrosomonaseuropaea), a genome-scale metabolic model of an organism or community that the file does not name: 26 reactions and 17 genes.
The model file names no subsystems; reactions are grouped by the subsystem or pathway that their identifiers have in BiGG, VMH, KEGG or MetaCyc, so a group may be only a fragment of its pathway.

reaction | equation | compartment | EC | gene rule | PMID
rxn14010 | 2 H+ [cytosol] + Ammonium [periplasm] + O2 [periplasm] + Ubiquinol-8 [cytosol] => H2O [periplasm] + 3 H+ [periplasm] + Hydroxylamine [periplasm] + Ubiquinone-8 [cytosol] | several | - | ALW85_RS04935 and ALW85_RS04940 and ALW85_RS04945 and ALW85_RS07390 and ALW85_RS10745 and ALW85_RS10750 and ALW85_RS10755 | -
Hidroxilamine oxidase | 4 cytochrome c554 [cytosol] + H2O [periplasm] + Hydroxylamine [periplasm] => 4 cytochrome c554 [periplasm] + 5 H+ [periplasm] + nitrite [periplasm] | several | - | ALW85_RS05030 and ALW85_RS10645 and ALW85_RS12195 | -
Cytochrome exchange | Membrane Cytochrome c522 oxidized [cytosol] + cytochrome c554 [periplasm] => Membrane Cytochrome c522 reduced [cytosol] + cytochrome c554 [cytosol] | several | - | - | -
Ubiquinol Synthase | 2 Membrane Cytochrome c522 reduced [cytosol] + 2 H+ [periplasm] + Ubiquinone-8 [cytosol] => 2 Membrane Cytochrome c522 oxidized [cytosol] + Ubiquinol-8 [cytosol] | several | - | ALW85_RS03560 | -
hydroxylamine:ubiquinone oxidoreductase | cytochrome c554 [cytosol] + H2O [periplasm] + Nitric oxide [periplasm] => cytochrome c554 [periplasm] + 2 H+ [periplasm] + nitrite [periplasm] | several | 1.7.3.4 | ALW85_RS05030 and ALW85_RS05790 and ALW85_RS10645 and ALW85_RS12195 | -
Hydroxylamine transport (diffusion) | Hydroxylamine [cytosol] <=> Hydroxylamine [periplasm] | several | - | - | -
Hydroxylamine transport via diffusion (extracellular to periplasm) | Hydroxylamine [extracellular space] <=> Hydroxylamine [periplasm] | several | - | - | -
Uaagmda transport (periplasm) | Undecaprenyl-diphospho-N-acetylmuramoyl-(N-acetylglucosamine)-L-ala-D-glu-meso-2,6-diaminopimeloyl-D-ala-D-ala [extracellular space] <=> Undecaprenyl-diphospho-N-acetylmuramoyl-(N-acetylglucosamine)-L-ala-D-glu-meso-2,6-diaminopimeloyl-D-ala-D-ala [periplasm] | several | - | - | -
Uaagmda transport (periplasm) | Undecaprenyl-diphospho-N-acetylmuramoyl-(N-acetylglucosamine)-L-ala-D-glu-meso-2,6-diaminopimeloyl-D-ala-D-ala [periplasm] <=> Undecaprenyl-diphospho-N-acetylmuramoyl-(N-acetylglucosamine)-L-ala-D-glu-meso-2,6-diaminopimeloyl-D-ala-D-ala [cytosol] | several | - | - | -
Methane oxidation | Methane [periplasm] + O2 [periplasm] + Ubiquinol-8 [cytosol] => H2O [periplasm] + Methanol [periplasm] + Ubiquinone-8 [cytosol] | several | - | ALW85_RS04935 and ALW85_RS04940 and ALW85_RS04945 and ALW85_RS10745 and ALW85_RS10750 and ALW85_RS10755 | -
Benzene transport via diffusion extracellular to periplasm | Benzene [extracellular space] <=> Benzene [periplasm] | several | - | - | -
Benzene oxidation | Benzene [periplasm] + O2 [periplasm] + Ubiquinol-8 [cytosol] => H2O [periplasm] + Phenol [periplasm] + Ubiquinone-8 [cytosol] | several | - | ALW85_RS04935 and ALW85_RS04940 and ALW85_RS04945 and ALW85_RS10745 and ALW85_RS10750 and ALW85_RS10755 | -
Phenol oxidation | O2 [periplasm] + Phenol [periplasm] + Ubiquinol-8 [cytosol] => H2O [periplasm] + Hydroquinone [periplasm] + Ubiquinone-8 [cytosol] | several | - | ALW85_RS04935 and ALW85_RS04940 and ALW85_RS04945 and ALW85_RS10745 and ALW85_RS10750 and ALW85_RS10755 | -
Hydroquinone transport via diffusion (extra-organism to periplasm) | Hydroquinone [periplasm] <=> Hydroquinone [extracellular space] | several | - | - | -
Toluene monooxygenase | O2 [periplasm] + Ubiquinol-8 [cytosol] + Toluene [periplasm] => Benzyl alcohol [periplasm] + H2O [periplasm] + Ubiquinone-8 [cytosol] | several | - | - | -
Benzyl alcohol dehydrogenase amo | Benzyl alcohol [periplasm] + O2 [periplasm] + Ubiquinol-8 [cytosol] => Benzaldehyde [periplasm] + 2 H2O [periplasm] + Ubiquinone-8 [cytosol] | several | - | ALW85_RS04935 and ALW85_RS04940 and ALW85_RS04945 and ALW85_RS10745 and ALW85_RS10750 and ALW85_RS10755 | -
Chlorobenzene transport via diffusion (extracellular to periplasm) | Chlorobenzene [extracellular space] <=> Chlorobenzene [periplasm] | several | - | - | -
Chlorobenzene oxidation | Chlorobenzene [periplasm] + O2 [periplasm] + Ubiquinol-8 [cytosol] => 4-Chlorophenol [periplasm] + H2O [periplasm] + Ubiquinone-8 [cytosol] | several | - | ALW85_RS10745 and ALW85_RS10750 and ALW85_RS10755 and ALW85_RS04940 and ALW85_RS04945 and ALW85_RS07390 and ALW85_RS04935 | -
Chlorophenol transport via diffusion (extracellular to periplasm) | 4-Chlorophenol [extracellular space] <=> 4-Chlorophenol [periplasm] | several | - | - | -
Naphthalene transport via diffusion (extracellular to periplasm) | Naphthalene [extracellular space] <=> Naphthalene [periplasm] | several | - | - | -
Naphthalene oxidation | Naphthalene [periplasm] + O2 [periplasm] + Ubiquinol-8 [cytosol] => 2-Naphthol [periplasm] + H2O [periplasm] + Ubiquinone-8 [cytosol] | several | - | ALW85_RS10745 and ALW85_RS10750 and ALW85_RS10755 and ALW85_RS04940 and ALW85_RS04945 and ALW85_RS07390 and ALW85_RS04935 | -
2-Naphthol transport via diffusion (extracellular to periplasm) | 2-Naphtol [extracellular space] <=> 2-Naphthol [periplasm] | several | - | - | -
Naphthalene oxidation | Naphthalene [periplasm] + O2 [periplasm] + Ubiquinol-8 [cytosol] => 1-Naphthol [periplasm] + H2O [periplasm] + Ubiquinone-8 [cytosol] | several | - | ALW85_RS10745 and ALW85_RS10750 and ALW85_RS10755 and ALW85_RS04940 and ALW85_RS04945 and ALW85_RS07390 and ALW85_RS04935 | -
1-Naphthol transport via diffusion (extracellular to periplasm) | 1-Naphtol [extracellular space] <=> 1-Naphthol [periplasm] | several | - | - | -
Cytochrome c552 oxidase | 2 Cytochrome c552 reduced [periplasm] + 4 H+ [cytosol] + 0.5 O2 [cytosol] => 2 Cytochrome c552 oxidized [periplasm] + H2O [cytosol] + 2 H+ [periplasm] | several | - | ALW85_RS05280 or (ALW85_RS05295 and ALW85_RS05300) | -
CytCbc1 reductase using ubiquinol-8 | 2 Cytochrome c552 oxidized [periplasm] + Ubiquinol-8 [cytosol] => 2 Cytochrome c552 reduced [periplasm] + 2 H+ [periplasm] + Ubiquinone-8 [cytosol] | several | - | ALW85_RS04225 and ALW85_RS04230 | -

Genes: ALW85_RS04935, ALW85_RS04940, ALW85_RS04945, ALW85_RS07390, ALW85_RS10745, ALW85_RS10750, ALW85_RS10755, ALW85_RS05030, ALW85_RS10645, ALW85_RS12195, ALW85_RS05790, ALW85_RS05280, ALW85_RS05295, ALW85_RS05300, ALW85_RS04225, ALW85_RS04230, ALW85_RS03560

Subsystem: Transport